CG (cumbof/muODE): tetrapyrrole biosynthesis II (from glycine)
Organism: an organism or community that the file does not name
6 reactions and 3 genes.

1. Succinyl-CoA:glycine C-succinyl-transferase(decarboxylating) (rxn00599_c0), EC 2.3.1.37
   H+ + Glycine + Succinyl-CoA => CO2 + 5-Aminolevulinate + CoA  (cytosol)

2. 5-aminolevulinate hydro-lyase (adding 5-aminolevulinate and cyclizing; porphobilinogen-forming) (rxn00029_c0), EC 4.2.1.24
   2 5-Aminolevulinate => 2 H2O + H+ + Porphobilinogen  (cytosol)
   Genes: CP102272_1_2603

3. porphobilinogen:(4-[2-carboxyethyl]-3-[carboxymethyl]pyrrol-2-yl)methyltransferase (hydrolysing) (rxn00060_c0), EC 2.5.1.61
   H2O + 4 Porphobilinogen => 4 NH3 + Hydroxymethylbilane  (cytosol)
   Genes: CP102272_1_2600

4. Hydroxymethylbilane hydro-lyase(cyclizing) (rxn02264_c0), EC 4.2.1.75
   Hydroxymethylbilane <=> H2O + UroporphyrinogenIII  (cytosol)
   Genes: CP102272_1_2601

5. Succinyl-CoA:glycine C-succinyl-transferase(decarboxylating) (rxn00600_c0), EC 2.3.1.37
   Glycine + Succinyl-CoA <=> CoA + 2-Amino-3-oxoadipate  (cytosol)

6. Succinyl-CoA:glycine C-succinyl-transferase(decarboxylating) (rxn01627_c0), EC 2.3.1.37
   H+ + 2-Amino-3-oxoadipate => CO2 + 5-Aminolevulinate  (cytosol)